One subsystem of HeriocheirGB1 (maureencarey/paradigm), a genome-scale metabolic model of an organism or community that the file does not name: 3 reactions and 1 gene.
The model file names no subsystems; reactions are grouped by the subsystem or pathway that their identifiers have in BiGG, VMH, KEGG or MetaCyc, so a group may be only a fragment of its pathway.

1. Nucleoside diphosphate kinase  ATPIDP, EC 2.7.4.6
   ATP + IDP -> ADP + ITP  (cytoplasm)
   Genes: HERIO_1677-t39_1-p1

2. ATP:GDP phosphotransferase, mitochondria, EC 2.7.4.6
   ATP + GDP + H+ -> ADP + GTP  (cytoplasm)
   Genes: HERIO_1677-t39_1-p1

3. ATP:dGDP phosphotransferase, mitochondria, EC 2.7.4.6
   ATP + DGDP + H+ -> ADP + DGTP  (cytoplasm)
   Genes: HERIO_1677-t39_1-p1

Subsystem: Purine metabolism